Lipopolysaccharide Biosynthesis / Recycling in Helicobacter typhlonius
Subsystem of Helicobacter typhlonius ATCC BAA 367 (ModelSEED/AGORA2_models), a genome-scale metabolic model of Helicobacter typhlonius. It holds 27 reactions and 12 genes.
The model file names no subsystems; reactions are grouped by the subsystem or pathway that their identifiers have in BiGG, VMH, KEGG or MetaCyc, so a group may be only a fragment of its pathway.

1. Endotoxin Synthesis (lauroyl transferase), EC 2.3.1.-
   Dodecanoyl-ACP (n-C12:0ACP) + KDO(2)-lipid IV(A) → acyl carrier protein + KDO(2)-lipid IV(A) with laurate  (cytoplasm)
   Genes: BN2458_RS00845
   MetaNetX MNXR37169

2. UDP-N-acetylglucosamine acyltransferase, EC 2.3.1.129
   (R)-3-Hydroxytetradecanoyl-[acyl-carrier protein] + UDP-N-acetyl-alpha-D-glucosamine(2-) ⇌ acyl carrier protein + UDP-3-O-(3-hydroxytetradecanoyl)-N-acetylglucosamine  (cytoplasm)
   Genes: lpxA [BN2458_RS09315]
   MetaNetX MNXR38095

3. UDP-3-O-acetylglucosamine deacetylase, EC 3.5.1.108
   H2O + UDP-3-O-(3-hydroxytetradecanoyl)-N-acetylglucosamine → Acetate + UDP-3-O-(3-hydroxytetradecanoyl)-D-glucosamine  (cytoplasm)
   Genes: lpxC [BN2458_RS00035]
   MetaNetX MNXR56025

4. UDP-3-O-(3-hydroxymyristoyl)glucosamine acyltransferase, EC 2.3.1.191
   (R)-3-Hydroxytetradecanoyl-[acyl-carrier protein] + UDP-3-O-(3-hydroxytetradecanoyl)-D-glucosamine → acyl carrier protein + H+ + UDP-2,3-bis(3-hydroxytetradecanoyl)glucosamine  (cytoplasm)
   Genes: lpxD [BN2458_RS08385]
   MetaNetX MNXR38093

5. Lipid A disaccaride synthase, EC 2.4.1.182
   2,3-Bis(3-hydroxytetradecanoyl)-beta-D-glucosaminyl 1-phosphate + UDP-2,3-bis(3-hydroxytetradecanoyl)glucosamine → H+ + Lipid A Disaccharide + UDP  (cytoplasm)
   Genes: lpxB [BN2458_RS01445]
   MetaNetX MNXR55674

6. Tetraacyldisaccharide 4kinase, EC 2.7.1.130
   ATP + Lipid A Disaccharide → ADP + H+ + 2,3,23-Tetrakis(beta-hydroxymyristoyl)-D-glucosaminyl-1,6-beta-D-glucosamine 1,4-bisphosphate  (cytoplasm)
   Genes: BN2458_RS00345
   MetaNetX MNXR5010

7. 3-deoxy-D-manno-octulosonic acid transferase, EC 2.4.99.12
   CMP-3-deoxy-D-manno-octulosonate + 2,3,23-Tetrakis(beta-hydroxymyristoyl)-D-glucosaminyl-1,6-beta-D-glucosamine 1,4-bisphosphate → CMP + H+ + KDO-lipid IV(A)  (cytoplasm)
   MetaNetX MNXR3619

8. UDP-sugar hydrolase, EC 3.6.1.45
   H2O + UDP-2,3-bis(3-hydroxytetradecanoyl)glucosamine → 2 H+ + 2,3-Bis(3-hydroxytetradecanoyl)-beta-D-glucosaminyl 1-phosphate + UMP  (cytoplasm)
   MetaNetX MNXR5314

9. Endotoxin Synthesis (myristoyl transferase), EC 2.3.1.-
   KDO(2)-lipid IV(A) with laurate + Myristoyl-ACP (n-C14:0ACP) → acyl carrier protein + KDO(2)-lipid (A)  (cytoplasm)
   MetaNetX MNXR26675

10. heptosyltransferase I (LPS core synthesis), EC 2.4.1.-
   ADP-L-glycero-D-manno-heptose + KDO(2)-lipid (A) → ADP + H+ + heptosyl-kdo2-lipidA  (cytoplasm)
   Genes: waaC [BN2458_RS00840]
   MetaNetX MNXR2941

11. heptosyltransferase II (LPS core synthesis), EC 2.4.1.-
   ADP-L-glycero-D-manno-heptose + heptosyl-kdo2-lipidA → ADP + H+ + heptosyl-heptosyl-kdo2-lipidA  (cytoplasm)
   Genes: BN2458_RS04775
   MetaNetX MNXR2942

12. LPS heptose kinase I (LPS core synthesis), EC 2.7.1.166
   ATP + heptosyl-heptosyl-kdo2-lipidA → ADP + H+ + phospho-heptosyl-heptosyl-kdo2-lipidA  (cytoplasm)
   MetaNetX MNXR69227

13. heptosyltransferase III (LPS core synthesis), EC 2.4.1.-
   ADP-L-glycero-D-manno-heptose + phospho-heptosyl-heptosyl-kdo2-lipidA → ADP + H+ + heptosyl-phospho-heptosyl-heptosyl-kdo2-lipidA  (cytoplasm)
   MetaNetX MNXR83108

14. LPS heptose kinase II (LPS core synthesis), EC 2.7.1.167
   ATP + heptosyl-phospho-heptosyl-heptosyl-kdo2-lipidA → ADP + H+ + phospho-heptosyl-phospho-heptosyl-heptosyl-kdo2-lipidA  (cytoplasm)
   MetaNetX MNXR69228

15. 3-deoxy-D-manno-octulosonic acid transferase III (LPS core biosynthesis), EC 2.4.99.12
   CMP-3-deoxy-D-manno-octulosonate + phospho-heptosyl-phospho-heptosyl-heptosyl-kdo2-lipidA → CMP + H+ + kdo-phospho-heptosyl-phospho-heptosyl-heptosyl-kdo2-lipidA  (cytoplasm)
   MetaNetX MNXR69478

16. rhamnosyltransferase I (LPS core biosynthesis), EC 2.4.1.-
   dTDP-L-rhamnose + kdo-phospho-heptosyl-phospho-heptosyl-heptosyl-kdo2-lipidA → dTDP + H+ + inner core oligosaccharide lipid A (E coli)  (cytoplasm)
   MetaNetX MNXR94267

17. glucosyltransferase I (LPS core synthesis), EC 2.4.1.-
   inner core oligosaccharide lipid A (E coli) + UDPglucose → glucosyl-inner core oligosaccharide lipid A + H+ + UDP  (cytoplasm)
   MetaNetX MNXR94192

18. galactosyltransferase I (LPS core synthesis), EC 2.4.1.-
   glucosyl-inner core oligosaccharide lipid A + UDPglucose → galactosyl-glucosyl-inner core oligosaccharide lipid A + H+ + UDP  (cytoplasm)
   MetaNetX MNXR69104

19. glucosyltransferase II (LPS core synthesis), EC 2.4.1.-
   galactosyl-glucosyl-inner core oligosaccharide lipid A + UDPglucose → glucosyl-galactosyl-glucosyl-inner core oligosaccharide lipid A + H+ + UDP  (cytoplasm)
   MetaNetX MNXR69158

20. glucosyltransferase III (LPS core synthesis), EC 2.4.1.-
   glucosyl-galactosyl-glucosyl-inner core oligosaccharide lipid A + UDPglucose → glucosyl-glucosyl-galactosyl-glucosyl-inner core oligosaccharide lipid A + H+ + UDP  (cytoplasm)
   MetaNetX MNXR69159

21. heptosyltransferase IV (LPS core synthesis), EC 2.4.1.56
   ADP-L-glycero-D-manno-heptose + glucosyl-glucosyl-galactosyl-glucosyl-inner core oligosaccharide lipid A → ADP + core oligosaccharide lipid A + H+  (cytoplasm)
   MetaNetX MNXR83109

22. D-glycero-D-manno-heptose 7-phosphate kinase, EC 2.7.1.167, 2.7.7.70
   ATP + D-Glycero-D-manno-heptose 7-phosphate → ADP + D-Glycero-D-manno-heptose 1,7-bisphosphate + H+  (cytoplasm)
   MetaNetX MNXR58824

23. D-glycero-D-manno-heptose 1,7-bisphosphate phosphatase, EC 3.1.3.82, 3.1.3.83
   D-Glycero-D-manno-heptose 1,7-bisphosphate + H2O → D-Glycero-D-manno-heptose 1-phosphate + phosphate  (cytoplasm)
   Genes: BN2458_RS06955
   MetaNetX MNXR2786

24. D-glycero-D-manno-hepose 1-phosphate adenyltransferase, EC 2.7.1.167, 2.7.7.70
   ATP + D-Glycero-D-manno-heptose 1-phosphate + H+ → ADP-D-glycero-D-manno-heptose + Diphosphate  (cytoplasm)
   MetaNetX MNXR74523

25. ADP-D-glycero-D-manno-heptose epimerase, EC 5.1.3.20
   ADP-D-glycero-D-manno-heptose → ADP-L-glycero-D-manno-heptose  (cytoplasm)
   Genes: rfaD [BN2458_RS06960]
   MetaNetX MNXR74422

26. 3-deoxy-manno-octulosonate-8-phosphatase, EC 3.1.3.45
   H2O + 3-Deoxy-D-manno-octulosonate 8-phosphate → 3-Deoxy-D-manno-2-octulosonate + phosphate  (cytoplasm)
   Genes: BN2458_RS08890
   MetaNetX MNXR3175

27. 3-deoxy-manno-octulosonate cytidylyltransferase, EC 2.7.7.38
   CTP + 3-Deoxy-D-manno-2-octulosonate → CMP-3-deoxy-D-manno-octulosonate + Diphosphate  (cytoplasm)
   Genes: kdsB [BN2458_RS06585]
   MetaNetX MNXR69298